Pathway: Sulfur cycle - Paenibacillus protaetiae
KEGG pathway pprt01320
Organism: Paenibacillus protaetiae (Prokaryotes > Bacteria > Bacilli > Paenibacillus)
Projected from a reference pathway through KEGG orthologs, so not all of it need apply to this organism.
Class: Pathway map

[Assimilatory sulfate reduction, sulfate => H2S (module M00176, partly present)]
Step 1: Sulfate => Adenylyl sulfate. ATP + Sulfate <=> Diphosphate + Adenylyl sulfate (R00529, EC 2.7.7.4). Catalysed by sulfate adenylyltransferase: sat (ET464_17295).
Step 2: Adenylyl sulfate => 3'-Phosphoadenylyl sulfate. Reaction R00509. No gene is listed for this step.
Step 3: 3'-Phosphoadenylyl sulfate => Sulfite. Thioredoxin + 3'-Phosphoadenylyl sulfate <=> Thioredoxin disulfide + Sulfite + Adenosine 3',5'-bisphosphate (R02021, EC 1.8.4.8). Catalysed by phosphoadenosine phosphosulfate reductase: ET464_17290.
Step 4: Sulfite => Hydrogen sulfide. Hydrogen sulfide + 3 NADP+ + 3 H2O <=> Sulfite + 3 NADPH + 3 H+ (R00858, EC 1.8.1.2). Catalysed by sulfite reductase (NADPH) flavoprotein alpha-component: ET464_08830; sulfite reductase (NADPH) hemoprotein beta-component: cysI (ET464_08825).

[Further reactions]
- Hydrogen sulfide => L-Cysteine. O-Acetyl-L-serine + Hydrogen sulfide <=> L-Cysteine + Acetate (R00897, EC 2.5.1.47). Catalysed by cysteine synthase: cysK (ET464_14505).

[Modules complete in this genome]
- Cysteine biosynthesis, serine => cysteine (M00021)
